One subsystem of AGORA2 Escherichia coli P0305260 4, a genome-scale metabolic model of Escherichia coli P0305260 4, version 2.01: 3 reactions and 6 genes.

1. Superoxide Dismutase, EC 1.15.1.1
   2 H+ + 2 superoxide => Hydrogen peroxide + O2  (cytosol)
   Genes: ECP03052604_RS21015 or ECP03052604_RS08570 or ECP03052604_RS08520
   KEGG R00275; MetaNetX MNXR104498

2. hydrogen peroxide reductase (thioredoxin), EC 1.11.1.7
   Hydrogen peroxide + Reduced thioredoxin => 2 H2O + Oxidized thioredoxin  (cytosol)
   Genes: ECP03052604_RS20355
   MetaNetX MNXR84323

3. Hydrogen-Peroxide:Hydrogen-Peroxide Oxidoreductase Ec:1.11.1.6
   2 Hydrogen peroxide => 2 H2O + O2  (cytosol)
   Genes: ECP03052604_RS08965 or ECP03052604_RS21190
   MetaNetX MNXR1045

Genes: ECP03052604_RS21015, ECP03052604_RS08570, ECP03052604_RS08520, ECP03052604_RS20355, ECP03052604_RS08965, ECP03052604_RS21190

Subsystem: ROS detoxification